Phospholipid Biosynthesis in Saccharomyces cerevisiae S288C
Subsystem of Results_151015_negative_control_0.25_iMM904_NADcorrected_1127_FTHFLm_g_m_n_c (tlawrence3/Tasmanian-Devil), a genome-scale metabolic model of Saccharomyces cerevisiae S288C. It holds 5 reactions and 9 genes.
The model file names no subsystems; reactions are grouped by the subsystem or pathway that their identifiers have in BiGG, VMH, KEGG or MetaCyc, so a group may be only a fragment of its pathway.

- Phosphatidate yeast specific → 1 2 Diacylglycerol yeast specific in the cytosol. Diacylglycerol pyrophosphate phosphatase  yeast specific, encoded by LPP1 or DPP1.
- 1 2 Diacylglycerol yeast specific + CDPcholine → CMP + Phosphatidylcholine yeast specific in the cytosol. Diacylglycerol cholinephosphotransferase  yeast specific, encoded by CPT1 or EPT1.
- Phosphatidate yeast specific → diacylglycerol pyrophosphate yeast specific in the cytosol. Phosphatidate kinase  yeast specific, no gene assigned.
- 1 Phosphatidyl D myo inositol 4 5 bisphosphate yeast specific → phosphatidyl 1D myo 4 inositol yeast specific in the cytosol. 1 phosphatidylinositol 4 5 bisphosphate 5 phosphatase  yeast specific, encoded by INP52 or INP53 or INP54 or INP51.
- phosphatidyl 1D myo 4 inositol yeast specific → 1 Phosphatidyl D myo inositol 4 5 bisphosphate yeast specific in the cytosol. Phosphatidylinositol 4 phosphate 5 kinase  yeast specfic, encoded by MSS4.

Genes: CPT1, EPT1, LPP1, DPP1, INP52, INP53, INP54, INP51, MSS4